One subsystem of Pseudomonas_fluorescens_PfO-1_SEED_model (yw595/SEED), a genome-scale metabolic model of Pseudomonas fluorescens: 27 reactions and 17 genes.

1. precorrin-6Y:NADP+ oxidoreductase, EC 1.3.1.54
   NADP + Precorrin 6B <=> NADPH + H+ + Precorrin 6A  (cytosol)
   Genes: peg.282

2. Precorrin 5 <=> Precorrin 6X, EC 2.1.1.152
   H2O + S-Adenosyl-L-methionine + Precorrin 5 <=> S-Adenosyl-homocysteine + Acetate + 2 H+ + Precorrin 6A  (cytosol)
   Genes: peg.2488

3. rxn07588, EC 2.1.1.-, 2.1.1.132
   S-Adenosyl-L-methionine + Cobalt-precorrin 6B <=> S-Adenosyl-homocysteine + H+ + Cobalt-precorrin 7  (cytosol)
   Genes: peg.284

4. cobalt-precorrin-4 methyltransferase, EC 2.1.1.133
   S-Adenosyl-L-methionine + Cobalt-precorrin 4 <=> S-Adenosyl-homocysteine + Cobalt-precorrin 5  (cytosol)
   Genes: peg.3644

5. S-Adenosyl-L-methionine:precorrin-4 C20-methyltransferase, EC 2.1.1.130
   S-Adenosyl-L-methionine + H+ + Precorrin 2 <=> S-Adenosyl-homocysteine + Precorrin 3A  (cytosol)
   Genes: peg.286

6. rxn07589, EC 2.1.1.196
   S-Adenosyl-L-methionine + Cobalt-precorrin 7 <=> CO2 + S-Adenosyl-homocysteine + Cobalt-precorrin 8  (cytosol)
   Genes: peg.284

7. S-adenosyl-L-methionine:cobalt-factor-II C20-methyltransferase, EC 2.1.1.151
   S-Adenosyl-L-methionine + Cobalt-precorrin 2 <=> S-Adenosyl-homocysteine + H+ + Cobalt-precorrin 3  (cytosol)
   Genes: peg.286

8. S-Adenosyl-L-methionine:precorrin-3B C17-methyltransferase, EC 2.1.1.131
   S-Adenosyl-L-methionine + Precorrin 3B <=> S-Adenosyl-homocysteine + 2 H+ + Precorrin 4  (cytosol)
   Genes: peg.287

9. rxn07587, EC 2.1.1.195
   S-Adenosyl-L-methionine + Cobalt-precorrin 5B <=> S-Adenosyl-homocysteine + H+ + Cobalt-precorrin 6  (cytosol)
   Genes: peg.283

10. S-Adenosyl-L-methionine:1-precorrin-6Y C5,15-methyltransferase, EC 2.1.1.132
   2 S-Adenosyl-L-methionine + Precorrin 6B <=> CO2 + 2 S-Adenosyl-homocysteine + 2 H+ + Precorrin 8  (cytosol)
   Genes: peg.284

11. S-adenosyl-L-methionine:precorrin-4 C11 methyltransferase, EC 2.1.1.133
   S-Adenosyl-L-methionine + Precorrin 4 <=> S-Adenosyl-homocysteine + H+ + Precorrin 5  (cytosol)
   Genes: peg.3644

12. precorrin-3B C17-methyltransferase, EC 2.1.1.131
   S-Adenosyl-L-methionine + Cobalt-precorrin 3 <=> S-Adenosyl-homocysteine + H+ + Cobalt-precorrin 4  (cytosol)
   Genes: peg.287

13. Precorrin 8X 11,12-methylmutase, EC 5.4.1.2
   H+ + Precorrin 8 <=> Hydrogenobyrinate  (cytosol)
   Genes: peg.297

14. Hydrogenobyrinate  <=> Hydrogenobyrinate a,c diamide
   H2O + 2 ATP + 2 L-Glutamine + Hydrogenobyrinate <=> 2 ADP + PPi + 2 L-Glutamate + Hydrogenobyrinate diamide  (cytosol)
   Genes: peg.1720

15. rxn06979, EC 6.3.1.-
   2 H2O + 2 ATP + 2 L-Glutamine + Cobyrinate <=> 2 ADP + 2 Phosphate + 2 L-Glutamate + 2 H+ + Cob(II)yrinate diamide  (cytosol)
   Genes: peg.1720

16. cob(II)yrinic acid-a,c-diamide:FMN oxidoreductase, EC 1.16.8.1
   FMNH2 + 2 Cob(II)yrinate diamide <=> FMN + 2 H+ + 2 Cob(I)yrinate diamide  (cytosol)
   Genes: peg.1721

17. precorrin-6A reductase, EC 1.3.1.54
   NADPH + H+ + Cobalt-precorrin 6 <=> NADP + Cobalt-precorrin 6B  (cytosol)
   Genes: peg.282

18. precorrin-8X methylmutase, EC 5.4.1.2
   Cobalt-precorrin 8 <=> Cobyrinate  (cytosol)
   Genes: peg.297

19. Precorrin 3A + Oxygen <=> Precorrin 3B
   0.5 O2 + Precorrin 3A <=> Precorrin 3B  (cytosol)
   Genes: peg.285

20. rxn07586, EC 3.7.1.12
   H2O + Cobalt-precorrin 5 <=> H+ + Acetaldehyde + Cobalt-precorrin 5B  (cytosol)
   Genes: peg.287

21. adenosylcobyric acid:(R)-1-aminopropan-2-ol ligase (ADP-forming), EC 6.3.1.10
   ATP + 1-Aminopropan-2-ol + Adenosylcobyric acid <=> ADP + Phosphate + H+ + Adenosyl cobinamide  (cytosol)
   Genes: peg.1722

22. Adenosyl cobinamide kinase, EC 2.7.1.156
   ATP + Adenosyl cobinamide <=> ADP + H+ + Adenosyl cobinamide phosphate  (cytosol)
   Genes: peg.1725

23. adenosylcobyric acid:(R)-1-aminopropan-2-yl phosphate ligase, EC 6.3.1.10
   ATP + (R)-1-Aminopropan-2-yl phosphate + Adenosylcobyric acid <=> ADP + Phosphate + 2 H+ + Adenosyl cobinamide phosphate  (cytosol)
   Genes: peg.1722

24. rxn04413, EC 2.7.1.156
   GTP + Adenosyl cobinamide <=> GDP + H+ + Adenosyl cobinamide phosphate  (cytosol)
   Genes: peg.1725

25. ATP:cobinamide Cobeta-adenosyltransferase, EC 2.5.1.17
   ATP + Cobinamide <=> Triphosphate + Adenosyl cobinamide  (cytosol)
   Genes: (peg.1719) or (peg.5293)

26. cob(I)alamin adenosyltransferase, EC 2.5.1.17
   ATP + Cbl <=> Calomide + Triphosphate  (cytosol)
   Genes: (peg.1719) or (peg.5293)

27. S-Adenosyl-L-methionine:uroporphyrin-III C-methyltransferase, EC 1.3.1.76
   NAD + Precorrin 2 <=> NADH + H+ + Sirohydrochlorin  (cytosol)
   Genes: (peg.1879) or (peg.4117)

Subsystem: Coenzyme B12 biosynthesis